Pentose phosphate pathway - Burkholderia mallei BMQ
KEGG pathway bmaq00030
Organism: Burkholderia mallei BMQ (Prokaryotes > Bacteria > Betaproteobacteria > Burkholderia)
Projected from a reference pathway through KEGG orthologs, so not all of it need apply to this organism.
Class: Metabolism > Carbohydrate metabolism

The pentose phosphate pathway is a process of glucose turnover that produces NADPH as reducing equivalents and pentoses as essential parts of nucleotides. There are two different phases in the pathway. One is irreversible oxidative phase in which glucose-6P is converted to ribulose-5P by oxidative decarboxylation, and NADPH is generated. The other is reversible non-oxidative phase in which phosphorylated sugars are interconverted to generate xylulose-5P, ribulose-5P, and ribose-5P. Phosphoribosyl pyrophosphate (PRPP) formed from ribose-5P is an activated compound used in the biosynthesis of histidine and purine/pyrimidine nucleotides. This pathway map also shows the Entner-Doudoroff pathway where 6-P-gluconate is dehydrated and then cleaved into pyruvate and glyceraldehyde-3P.

Pentose phosphate pathway, non-oxidative phase, fructose-6P => ribose-5P (module M00007, complete in this genome)
Step 1: D-Fructose 6-phosphate + D-Glyceraldehyde 3-phosphate <=> D-Erythrose 4-phosphate + D-Xylulose 5-phosphate (R01067, EC 2.2.1.1). Catalysed by transketolase: tkt (DM76_644), DM76_251, DM76_252.
Step 2: D-Erythrose 4-phosphate + D-Fructose 6-phosphate <=> Sedoheptulose 7-phosphate + D-Glyceraldehyde 3-phosphate. Sedoheptulose 7-phosphate + D-Glyceraldehyde 3-phosphate <=> D-Erythrose 4-phosphate + D-Fructose 6-phosphate (R08575, EC 2.2.1.2). Catalysed by transaldolase: DM76_2487.
Step 3: Sedoheptulose 7-phosphate + D-Glyceraldehyde 3-phosphate <=> D-Ribose 5-phosphate + D-Xylulose 5-phosphate (R01641, EC 2.2.1.1). Catalysed by transketolase: tkt, DM76_251, DM76_252.
Step 4: D-Xylulose 5-phosphate <=> D-Ribulose 5-phosphate. D-Ribulose 5-phosphate <=> D-Xylulose 5-phosphate (R01529, EC 5.1.3.1). Catalysed by ribulose-phosphate 3-epimerase: rpe (DM76_4813).
Step 5: D-Ribulose 5-phosphate <=> D-Ribose 5-phosphate. D-Ribose 5-phosphate <=> D-Ribulose 5-phosphate (R01056, EC 5.3.1.6). Catalysed by ribose 5-phosphate isomerase A: rpiA (DM76_3093); ribose 5-phosphate isomerase B: rpiB (DM76_4663).

Entner-Doudoroff pathway, glucose-6P => glyceraldehyde-3P + pyruvate (module M00008, complete in this genome)
Step 1: beta-D-Glucose 6-phosphate => D-Glucono-1,5-lactone 6-phosphate. beta-D-Glucose 6-phosphate + NADP+ <=> D-Glucono-1,5-lactone 6-phosphate + NADPH + H+ (R02736, EC 1.1.1.363, 1.1.1.49). Catalysed by glucose-6-phosphate 1-dehydrogenase: zwf (DM76_2312).
Step 2: D-Glucono-1,5-lactone 6-phosphate => 6-Phospho-D-gluconate. D-Glucono-1,5-lactone 6-phosphate + H2O <=> 6-Phospho-D-gluconate (R02035, EC 3.1.1.31). Catalysed by 6-phosphogluconolactonase: DM76_2311; 6-phosphogluconolactonase: DM76_2501.
Step 3: 6-Phospho-D-gluconate => 2-Dehydro-3-deoxy-6-phospho-D-gluconate. 6-Phospho-D-gluconate <=> 2-Dehydro-3-deoxy-6-phospho-D-gluconate + H2O (R02036, EC 4.2.1.12). Catalysed by phosphogluconate dehydratase: edd (DM76_622).
Step 4: 2-Dehydro-3-deoxy-6-phospho-D-gluconate <=> D-Glyceraldehyde 3-phosphate + Pyruvate (R05605, EC 4.1.2.14). Catalysed by 2-dehydro-3-deoxyphosphogluconate aldolase / (4S)-4-hydroxy-2-oxoglutarate aldolase: eda (DM76_621).

Pentose phosphate pathway (Pentose phosphate cycle) (module M00004, partly present)
Step 1: beta-D-Glucose 6-phosphate => D-Glucono-1,5-lactone 6-phosphate. Reaction R02736 (zwf), as in step 1 of module M00008. Alternatively: beta-D-Glucose 6-phosphate + NAD+ <=> D-Glucono-1,5-lactone 6-phosphate + NADH + H+ (R10907, EC 1.1.1.363). Catalysed by glucose-6-phosphate 1-dehydrogenase: zwf.
Step 2: D-Glucono-1,5-lactone 6-phosphate => 6-Phospho-D-gluconate. Reaction R02035 (DM76_2311, DM76_2501), as in step 2 of module M00008.
Step 3: 6-Phospho-D-gluconate => D-Ribulose 5-phosphate. Reaction R01528 or R10221. No gene is listed for this step.
Step 4: D-Ribulose 5-phosphate <=> D-Xylulose 5-phosphate. Reaction R01529 (rpe), as in step 4 of module M00007.
Step 5: From the product of step 3: D-Ribulose 5-phosphate <=> D-Ribose 5-phosphate. Reaction R01056 (rpiA, rpiB), as in step 5 of module M00007.
Step 6: D-Ribose 5-phosphate + D-Xylulose 5-phosphate <=> Sedoheptulose 7-phosphate + D-Glyceraldehyde 3-phosphate. Reaction R01641 (tkt, DM76_251, DM76_252), as in step 3 of module M00007.
Step 7: Sedoheptulose 7-phosphate + D-Glyceraldehyde 3-phosphate <=> D-Erythrose 4-phosphate + D-Fructose 6-phosphate. Reaction R08575 (DM76_2487), as in step 2 of module M00007.
Step 8: D-Erythrose 4-phosphate + D-Xylulose 5-phosphate <=> D-Fructose 6-phosphate + D-Glyceraldehyde 3-phosphate. Reaction R01067 (tkt, DM76_251, DM76_252), as in step 1 of module M00007.
Step 9: D-Fructose 6-phosphate <=> alpha-D-Glucose 6-phosphate. alpha-D-Glucose 6-phosphate <=> D-Fructose 6-phosphate (R13199, EC 5.3.1.9). Catalysed by glucose-6-phosphate isomerase: DM76_65.
Step 10: alpha-D-Glucose 6-phosphate <=> beta-D-Glucose 6-phosphate (R02739, EC 5.3.1.9). Catalysed by glucose-6-phosphate isomerase: DM76_65.

Formaldehyde assimilation, ribulose monophosphate pathway (module M00345, partly present)
Step 1: D-Ribulose 5-phosphate + Formaldehyde <=> D-arabino-Hex-3-ulose 6-phosphate. Reaction R05338. No gene is listed for this step.
Step 2: D-arabino-Hex-3-ulose 6-phosphate <=> D-Fructose 6-phosphate. Reaction R05339. No gene is listed for this step.
Step 3: D-Fructose 6-phosphate => D-Fructose 1,6-bisphosphate. ATP + D-Fructose 6-phosphate <=> ADP + D-Fructose 1,6-bisphosphate (R00756, EC 2.7.1.11). Catalysed by 6-phosphofructokinase 2: DM76_4287.
Step 4: D-Fructose 1,6-bisphosphate <=> D-Glyceraldehyde 3-phosphate. D-Fructose 1,6-bisphosphate <=> Glycerone phosphate + D-Glyceraldehyde 3-phosphate (R01068, EC 4.1.2.13). Catalysed by fructose-bisphosphate aldolase, class II: fba (DM76_1670).

Further reactions
D-Ribose 5-phosphate <=> 5-Phospho-alpha-D-ribose 1-diphosphate. ATP + D-Ribose 5-phosphate <=> AMP + 5-Phospho-alpha-D-ribose 1-diphosphate (R01049, EC 2.7.6.1). Catalysed by ribose-phosphate pyrophosphokinase: prs (DM76_1052).
2-Dehydro-3-deoxy-D-gluconate => 2-Dehydro-3-deoxy-6-phospho-D-gluconate. ATP + 2-Dehydro-3-deoxy-D-gluconate <=> ADP + 2-Dehydro-3-deoxy-6-phospho-D-gluconate (R01541, EC 2.7.1.45). Catalysed by 2-dehydro-3-deoxygluconokinase: DM76_2819, DM76_3149.
D-Fructose 1,6-bisphosphate => D-Fructose 6-phosphate. D-Fructose 1,6-bisphosphate + H2O <=> D-Fructose 6-phosphate + Orthophosphate (R00762, EC 3.1.3.11). Catalysed by fructose-1,6-bisphosphatase I: DM76_1773.
alpha-D-Glucose 6-phosphate <=> beta-D-Fructose 6-phosphate (R02740, EC 5.3.1.9). Catalysed by glucose-6-phosphate isomerase: DM76_65.
D-Gluconic acid => 6-Phospho-D-gluconate. ATP + D-Gluconic acid <=> ADP + 6-Phospho-D-gluconate (R01737, EC 2.7.1.12). Catalysed by gluconokinase: DM76_619.
D-Gluconic acid <=> 2-Keto-D-gluconic acid. D-Gluconic acid + NADP+ <=> 2-Keto-D-gluconic acid + NADPH + H+ (R01739, EC 1.1.1.215). Catalysed by glyoxylate/hydroxypyruvate/2-ketogluconate reductase: DM76_1876.
D-Glucose => D-Glucono-1,5-lactone. D-Glucose + Quinone <=> D-Glucono-1,5-lactone + Hydroquinone (R00305, EC 1.1.5.9). Catalysed by glucose dehydrogenase: DM76_3223.
D-Glucono-1,5-lactone => D-Gluconic acid. D-Glucono-1,5-lactone + H2O <=> D-Gluconic acid (R01519, EC 3.1.1.17). Catalysed by gluconolactonase: DM76_4356.
alpha-D-Ribose 1-phosphate <=> D-Ribose 5-phosphate (R01057, EC 5.4.2.2). Catalysed by phosphomannomutase / phosphoglucomutase: DM76_2257.
2-Deoxy-D-ribose 5-phosphate <=> D-Glyceraldehyde 3-phosphate. 2-Deoxy-D-ribose 5-phosphate <=> D-Glyceraldehyde 3-phosphate + Acetaldehyde (R01066, EC 4.1.2.4). Catalysed by deoxyribose-phosphate aldolase: deoC (DM76_4293).
D-Ribose 1,5-bisphosphate => 5-Phospho-alpha-D-ribose 1-diphosphate. D-Ribose 1,5-bisphosphate + ATP <=> 5-Phospho-alpha-D-ribose 1-diphosphate + ADP (R06836, EC 2.7.4.23). Catalysed by ribose 1,5-bisphosphokinase: phnN (DM76_1367).

Modules complete in this genome
PRPP biosynthesis, ribose-5P => PRPP (M00005)
Pentose phosphate pathway, non-oxidative phase, fructose-6P => ribose-5P (M00007)
Entner-Doudoroff pathway, glucose-6P => glyceraldehyde-3P + pyruvate (M00008)
